A KEGG organism pathway
Organism: Entomomonas moraniae (Prokaryotes > Bacteria > other Gammaproteobacteria > Entomomonas)
The steps and any description are KEGG's general ones. This genome's genes are matched to them by orthology.

[Reaction sequence 1]
(1) ADP => dADP. dADP + Thioredoxin disulfide + H2O <=> Thioredoxin + ADP (R02017, EC 1.17.4.1). Catalysed by ribonucleoside-diphosphate reductase alpha chain: DM558_04010; ribonucleoside-diphosphate reductase beta chain: DM558_04005.
(2) dADP <=> dATP. ATP + dADP <=> ADP + dATP (R01137, EC 2.7.4.6). Catalysed by nucleoside-diphosphate kinase: DM558_05905.
(3) New starting compound: GDP => dGDP. dGDP + Thioredoxin disulfide + H2O <=> GDP + Thioredoxin (R02019, EC 1.17.4.1). Catalysed by ribonucleoside-diphosphate reductase alpha chain: DM558_04010; ribonucleoside-diphosphate reductase beta chain: DM558_04005.
(4) dGDP <=> dGTP. ATP + dGDP <=> ADP + dGTP (R01857, EC 2.7.4.6). Catalysed by nucleoside-diphosphate kinase: DM558_05905.
(5) New starting compound: CDP => dCDP. dCDP + Thioredoxin disulfide + H2O <=> Thioredoxin + CDP (R02024, EC 1.17.4.1). Catalysed by ribonucleoside-diphosphate reductase alpha chain: DM558_04010; ribonucleoside-diphosphate reductase beta chain: DM558_04005.
(6) dCDP <=> dCTP. ATP + dCDP <=> ADP + dCTP (R02326, EC 2.7.4.6). Catalysed by nucleoside-diphosphate kinase: DM558_05905.
(7) New starting compound: UDP <=> dUDP. dUDP + Thioredoxin disulfide + H2O <=> Thioredoxin + UDP (R02018, EC 1.17.4.1). Catalysed by ribonucleoside-diphosphate reductase alpha chain: DM558_04010; ribonucleoside-diphosphate reductase beta chain: DM558_04005.
(8) dUDP <=> dUTP. ATP + dUDP <=> ADP + dUTP (R02331, EC 2.7.4.6). Catalysed by nucleoside-diphosphate kinase: DM558_05905.

[Reaction sequence 2]
(1) UDP <=> dUDP. Reaction R02018 (DM558_04010, DM558_04005), as in step 7 of reaction sequence 1.
(2) dUDP <=> dUTP. Reaction R02331 (DM558_05905), as in step 8 of reaction sequence 1.
(3) dUTP => dUMP. dUTP + H2O <=> dUMP + Diphosphate (R02100, EC 3.6.1.23). Catalysed by dUTP diphosphatase: DM558_11310.
(4) dUMP => dTMP. dUMP + 5,10-Methylenetetrahydrofolate <=> Dihydrofolate + dTMP (R02101, EC 2.1.1.45). Catalysed by thymidylate synthase: DM558_15635.
(5) dTMP => dTDP. ATP + dTMP <=> ADP + dTDP (R02094, EC 2.7.4.9). Catalysed by dTMP kinase: DM558_06935.
(6) dTDP <=> dTTP. ATP + dTDP <=> ADP + dTTP (R02093, EC 2.7.4.6). Catalysed by nucleoside-diphosphate kinase: DM558_05905.

[Reaction sequence 3]
(1) IMP => Xanthosine 5'-phosphate. IMP + NAD+ + H2O <=> Xanthosine 5'-phosphate + NADH + H+ (R01130, EC 1.1.1.205). Catalysed by IMP dehydrogenase: DM558_05225.
(2) Xanthosine 5'-phosphate => GMP. ATP + Xanthosine 5'-phosphate + Ammonia <=> AMP + Diphosphate + GMP (R01230, EC 6.3.5.2). Catalysed by GMP synthase (glutamine-hydrolysing): DM558_02020, DM558_05230. Alternatively: ATP + Xanthosine 5'-phosphate + L-Glutamine + H2O <=> AMP + Diphosphate + GMP + L-Glutamate (R01231, EC 6.3.5.2). Catalysed by GMP synthase (glutamine-hydrolysing): DM558_02020, DM558_05230.
(3) GMP <=> GDP. ATP + GMP <=> ADP + GDP (R00332, EC 2.7.4.8). Catalysed by guanylate kinase: DM558_15490.
(4) GDP <=> GTP. ATP + GDP <=> ADP + GTP (R00330, EC 2.7.4.6). Catalysed by nucleoside-diphosphate kinase: DM558_05905.

[Reaction sequence 4]
(1) UMP <=> UDP. ATP + UMP <=> ADP + UDP (R00158, EC 2.7.4.22). Catalysed by uridylate kinase: DM558_13375.
(2) UDP <=> UTP. ATP + UDP <=> ADP + UTP (R00156, EC 2.7.4.6). Catalysed by nucleoside-diphosphate kinase: DM558_05905.
(3) UTP => CTP. ATP + UTP + Ammonia <=> ADP + Orthophosphate + CTP (R00571, EC 6.3.4.2). Catalysed by CTP synthase: DM558_13095. Alternatively: ATP + UTP + L-Glutamine + H2O <=> ADP + Orthophosphate + CTP + L-Glutamate (R00573, EC 6.3.4.2). Catalysed by CTP synthase: DM558_13095.
(4) CTP <=> CDP. ATP + CDP <=> ADP + CTP (R00570, EC 2.7.4.6). Catalysed by nucleoside-diphosphate kinase: DM558_05905.

[Reaction sequence 5]
(1) IMP => N6-(1,2-Dicarboxyethyl)-AMP. GTP + IMP + L-Aspartate <=> GDP + Orthophosphate + N6-(1,2-Dicarboxyethyl)-AMP (R01135, EC 6.3.4.4). Catalysed by adenylosuccinate synthase: DM558_04255.
(2) N6-(1,2-Dicarboxyethyl)-AMP => AMP. N6-(1,2-Dicarboxyethyl)-AMP <=> Fumarate + AMP (R01083, EC 4.3.2.2). Catalysed by adenylosuccinate lyase: DM558_05290.
(3) AMP <=> ADP. ATP + AMP <=> 2 ADP (R00127, EC 2.7.4.3). Catalysed by adenylate kinase: DM558_13965.
(4) ADP <=> ATP. ATP + NDP <=> ADP + Nucleoside triphosphate (R00331, EC 2.7.4.6). Catalysed by nucleoside-diphosphate kinase: DM558_05905.

[Reaction sequence 6 (genes listed for only part of it)]
(1) AMP => IMP. Reaction R00181. No gene is listed for this step.
(2) IMP => Inosine. IMP + H2O <=> Inosine + Orthophosphate (R01126, EC 3.1.3.5, 3.1.3.-). Catalysed by 5'/3'-nucleotidase: surE (DM558_00020); GMP/IMP 5'-nucleotidase: DM558_13880.
(3) From the substrate of step 1: AMP => Adenosine. AMP + H2O <=> Adenosine + Orthophosphate (R00183, EC 3.1.3.5). Catalysed by 5'/3'-nucleotidase: surE.
(4) Adenosine => Inosine. Adenosine + H2O <=> Inosine + Ammonia (R01560, EC 3.5.4.4). Catalysed by purine-nucleoside/S-methyl-5'-thioadenosine phosphorylase / adenosine deaminase: pgeF (DM558_15065).
(5) Inosine <=> Hypoxanthine. Inosine + Orthophosphate <=> Hypoxanthine + alpha-D-Ribose 1-phosphate (R01863, EC 2.4.2.1). Catalysed by purine-nucleoside/S-methyl-5'-thioadenosine phosphorylase / adenosine deaminase: pgeF.
(6) Hypoxanthine => Xanthine. Reaction R01768 or R01769. No gene is listed for this step.
(7) Xanthine => Urate. Reaction R02103 or R02107. No gene is listed for this step.

[Reaction sequence 7 (genes listed for only part of it)]
(1) GMP => Guanosine. GMP + H2O <=> Guanosine + Orthophosphate (R01227, EC 3.1.3.5, 3.1.3.-). Catalysed by 5'/3'-nucleotidase: surE; GMP/IMP 5'-nucleotidase: DM558_13880.
(2) Guanosine <=> Guanine. Guanosine + Orthophosphate <=> Guanine + alpha-D-Ribose 1-phosphate (R02147, EC 2.4.2.1). Catalysed by purine-nucleoside/S-methyl-5'-thioadenosine phosphorylase / adenosine deaminase: pgeF.
(3) Guanine => Xanthine. Reaction R01676. No gene is listed for this step.
(4) Xanthine => Urate. Reaction R02103 or R02107. No gene is listed for this step.

[Further reactions]
  Adenine => Hypoxanthine. Adenine + H2O <=> Hypoxanthine + Ammonia (R01244, EC 3.5.4.2). Catalysed by adenine deaminase: DM558_07350.
  Hypoxanthine => IMP. IMP + Diphosphate <=> Hypoxanthine + 5-Phospho-alpha-D-ribose 1-diphosphate (R01132, EC 2.4.2.8). Catalysed by hypoxanthine phosphoribosyltransferase: DM558_07015.
  dGTP => Deoxyguanosine. dGTP + H2O <=> Deoxyguanosine + Triphosphate (R01856, EC 3.1.5.1). Catalysed by dGTPase: DM558_08500.
  dGMP => Deoxyguanosine. dGMP + H2O <=> Deoxyguanosine + Orthophosphate (R01968, EC 3.1.3.5). Catalysed by 5'/3'-nucleotidase: surE.
  Guanine => GMP. GMP + Diphosphate <=> Guanine + 5-Phospho-alpha-D-ribose 1-diphosphate (R01229, EC 2.4.2.8). Catalysed by hypoxanthine phosphoribosyltransferase: DM558_07015.
  dGMP <=> dGDP. ATP + dGMP <=> ADP + dGDP (R02090, EC 2.7.4.8). Catalysed by guanylate kinase: DM558_15490.
  Cytosine => Uracil. Cytosine + H2O <=> Uracil + Ammonia (R00974, EC 3.5.4.1). Catalysed by cytosine/creatinine deaminase: DM558_06550.
  Uracil => UMP. UMP + Diphosphate <=> Uracil + 5-Phospho-alpha-D-ribose 1-diphosphate (R00966, EC 2.4.2.9). Catalysed by uracil phosphoribosyltransferase: DM558_06995; pyrimidine operon attenuation protein / uracil phosphoribosyltransferase: pyrR (DM558_08015).
  UMP => Uridine. UMP + H2O <=> Uridine + Orthophosphate (R00963, EC 3.1.3.5). Catalysed by 5'/3'-nucleotidase: surE.
  CMP => Cytidine. CMP + H2O <=> Cytidine + Orthophosphate (R00511, EC 3.1.3.5). Catalysed by 5'/3'-nucleotidase: surE.
  CMP <=> CDP. ATP + CMP <=> ADP + CDP (R00512, EC 2.7.4.25). Catalysed by CMP/dCMP kinase: DM558_04855.
  dUMP => dUDP. ATP + dUMP <=> ADP + dUDP (R02098, EC 2.7.4.9). Catalysed by dTMP kinase: DM558_06935.
  dUMP => Deoxyuridine. dUMP + H2O <=> Deoxyuridine + Orthophosphate (R02102, EC 3.1.3.5). Catalysed by 5'/3'-nucleotidase: surE.
  dCMP => Deoxycytidine. dCMP + H2O <=> Deoxycytidine + Orthophosphate (R01664, EC 3.1.3.5). Catalysed by 5'/3'-nucleotidase: surE.
  dCMP <=> dCDP. ATP + dCMP <=> ADP + dCDP (R01665, EC 2.7.4.25). Catalysed by CMP/dCMP kinase: DM558_04855.
  dCTP => dUTP. dCTP + H2O <=> dUTP + Ammonia (R02325, EC 3.5.4.13). Catalysed by dCTP deaminase: DM558_08185.
  dTMP => Thymidine. dTMP + H2O <=> Thymidine + Orthophosphate (R01569, EC 3.1.3.5). Catalysed by 5'/3'-nucleotidase: surE.
  dTTP => dTMP. dTTP + H2O <=> dTMP + Diphosphate (R11323, EC 3.6.1.-). Catalysed by nucleoside triphosphate pyrophosphatase: DM558_14795.
  Adenosine <=> Adenine. Adenosine + Orthophosphate <=> Adenine + alpha-D-Ribose 1-phosphate (R01561, EC 2.4.2.1). Catalysed by purine-nucleoside/S-methyl-5'-thioadenosine phosphorylase / adenosine deaminase: pgeF.
  Xanthine => Xanthosine 5'-phosphate. Xanthosine 5'-phosphate + Diphosphate <=> Xanthine + 5-Phospho-alpha-D-ribose 1-diphosphate (R02142, EC 2.4.2.8). Catalysed by hypoxanthine phosphoribosyltransferase: DM558_07015.
  Xanthosine 5'-phosphate => Xanthosine. Xanthosine 5'-phosphate + H2O <=> Xanthosine + Orthophosphate (R02719, EC 3.1.3.5). Catalysed by 5'/3'-nucleotidase: surE.
  ATP => dATP. ATP + Formate <=> dATP + CO2 + H2O (R11634, EC 1.1.98.6). Catalysed by ribonucleoside-triphosphate reductase (formate): DM558_14555.
  GTP => dGTP. GTP + Formate <=> dGTP + CO2 + H2O (R11633, EC 1.1.98.6). Catalysed by ribonucleoside-triphosphate reductase (formate): DM558_14555.
  UTP => UMP. UTP + H2O <=> UMP + Diphosphate (R00662, EC 3.6.1.-). Catalysed by nucleoside triphosphate pyrophosphatase: DM558_14795.
  UTP => dUTP. UTP + Formate <=> dUTP + CO2 + H2O (R11635, EC 1.1.98.6). Catalysed by ribonucleoside-triphosphate reductase (formate): DM558_14555.
  CTP => CMP. CTP + H2O <=> CMP + Diphosphate (R00515, EC 3.6.1.-). Catalysed by nucleoside triphosphate pyrophosphatase: DM558_14795.
  CTP => dCTP. CTP + Formate <=> dCTP + CO2 + H2O (R11636, EC 1.1.98.6). Catalysed by ribonucleoside-triphosphate reductase (formate): DM558_14555.
  XTP => Xanthosine 5'-phosphate. XTP + H2O <=> Xanthosine 5'-phosphate + Diphosphate (R02720, EC 3.6.1.66). Catalysed by XTP/dITP diphosphohydrolase: rdgB (DM558_07430).
  dIDP <=> dITP. ATP + dIDP <=> ADP + dITP (R03530, EC 2.7.4.6). Catalysed by nucleoside-diphosphate kinase: DM558_05905.
  dITP => 2'-Deoxyinosine 5'-phosphate. dITP + H2O <=> 2'-Deoxyinosine 5'-phosphate + Diphosphate (R03531, EC 3.6.1.66). Catalysed by XTP/dITP diphosphohydrolase: rdgB.
  2'-Deoxyinosine 5'-phosphate => Deoxyinosine. 2'-Deoxyinosine 5'-phosphate + H2O <=> Deoxyinosine + Orthophosphate (R12958, EC 3.1.3.5). Catalysed by 5'/3'-nucleotidase: surE.
  IDP <=> ITP. ATP + IDP <=> ADP + ITP (R00722, EC 2.7.4.6). Catalysed by nucleoside-diphosphate kinase: DM558_05905.
  dAMP <=> dADP. ATP + dAMP <=> ADP + dADP (R01547, EC 2.7.4.3). Catalysed by adenylate kinase: DM558_13965.
  dAMP => Deoxyadenosine. dAMP + H2O <=> Deoxyadenosine + Orthophosphate (R02088, EC 3.1.3.5). Catalysed by 5'/3'-nucleotidase: surE.

This pathway is Nucleotide metabolism - Entomomonas moraniae.
KEGG pathway emo01232
Class: Pathway map

[Modules complete in this genome]
  Adenine ribonucleotide biosynthesis, IMP => ADP,ATP (M00049)
  Guanine ribonucleotide biosynthesis, IMP => GDP,GTP (M00050)
  Pyrimidine ribonucleotide biosynthesis, UMP => UDP/UTP,CDP/CTP (M00052)
  Deoxyribonucleotide biosynthesis, ADP/GDP/CDP/UDP => dATP/dGTP/dCTP/dUTP (M00053)
  Pyrimidine deoxyribonucleotide biosynthesis, UDP => dTTP (M00938)
